Biosynthesis of secondary metabolites - Mollisia scopiformis (part 1 of 3)
KEGG pathway psco01110
Organism: Mollisia scopiformis (Eukaryotes > Fungi > Ascomycetes > Leotiomycetes)
Projected from a reference pathway through KEGG orthologs, so not all of it need apply to this organism.
Class: Pathway map

Ergocalciferol biosynthesis, FPP => ergosterol/ergocalciferol (module M00102, complete in this genome)
1) trans,trans-Farnesyl diphosphate <=> Presqualene diphosphate. 2 trans,trans-Farnesyl diphosphate <=> Diphosphate + Presqualene diphosphate (R00702, EC 2.5.1.21). Catalysed by farnesyl-diphosphate farnesyltransferase: LY89DRAFT_504931.
2) Presqualene diphosphate <=> Squalene. Presqualene diphosphate + NADPH + H+ <=> Diphosphate + Squalene + NADP+ (R02872, EC 2.5.1.21). Catalysed by farnesyl-diphosphate farnesyltransferase: LY89DRAFT_504931.
3) Squalene <=> (S)-2,3-Epoxysqualene. Squalene + Oxygen + [Reduced NADPH---hemoprotein reductase] <=> (S)-2,3-Epoxysqualene + [Oxidized NADPH---hemoprotein reductase] + H2O (R02874, EC 1.14.14.17). Catalysed by squalene monooxygenase: LY89DRAFT_598274, LY89DRAFT_703032, LY89DRAFT_720744.
4) (S)-2,3-Epoxysqualene <=> Lanosterol (R03199, EC 5.4.99.7). Catalysed by lanosterol synthase: LY89DRAFT_584828.
5) Lanosterol <=> 4,4-Dimethyl-5alpha-cholesta-8,14,24-trien-3beta-ol. Lanosterol + 3 [Reduced NADPH---hemoprotein reductase] + 3 Oxygen <=> 4,4-Dimethyl-5alpha-cholesta-8,14,24-trien-3beta-ol + Formate + 3 [Oxidized NADPH---hemoprotein reductase] + 4 H2O (R05640, EC 1.14.14.154). Catalysed by sterol 14alpha-demethylase: LY89DRAFT_680632.
6) 4,4-Dimethyl-5alpha-cholesta-8,14,24-trien-3beta-ol <=> 14-Demethyllanosterol. 14-Demethyllanosterol + NADP+ <=> 4,4-Dimethyl-5alpha-cholesta-8,14,24-trien-3beta-ol + NADPH + H+ (R05639, EC 1.3.1.70). Catalysed by Delta14-sterol reductase: LY89DRAFT_681617.
7) 14-Demethyllanosterol <=> 4alpha-Methylzymosterol-4-carboxylate. 14-Demethyllanosterol + 6 Ferrocytochrome b5 + 3 Oxygen + 6 H+ <=> 4alpha-Methylzymosterol-4-carboxylate + 6 Ferricytochrome b5 + 4 H2O (R07509, EC 1.14.18.9). Catalysed by methylsterol monooxygenase: LY89DRAFT_138810.
8) 4alpha-Methylzymosterol-4-carboxylate <=> 3-Keto-4-methylzymosterol. 4alpha-Methylzymosterol-4-carboxylate + NADP+ <=> 3-Keto-4-methylzymosterol + NADPH + H+ + CO2 (R07494, EC 1.1.1.170). Catalysed by sterol-4alpha-carboxylate 3-dehydrogenase (decarboxylating): LY89DRAFT_460429, LY89DRAFT_644372, LY89DRAFT_687795, LY89DRAFT_697537, LY89DRAFT_786714.
9) 3-Keto-4-methylzymosterol <=> 4alpha-Methylzymosterol. 3-Keto-4-methylzymosterol + NADPH + H+ <=> 4alpha-Methylzymosterol + NADP+ (R07495, EC 1.1.1.270). Catalysed by 3-keto steroid reductase: LY89DRAFT_608282.
10) 4alpha-Methylzymosterol <=> 4alpha-Carboxy-5alpha-cholesta-8,24-dien-3beta-ol. 4alpha-Methylzymosterol + 6 Ferrocytochrome b5 + 3 Oxygen + 6 H+ <=> 4alpha-Carboxy-5alpha-cholesta-8,24-dien-3beta-ol + 6 Ferricytochrome b5 + 4 H2O (R12403, EC 1.14.18.9). Catalysed by methylsterol monooxygenase: LY89DRAFT_138810.
11) 4alpha-Carboxy-5alpha-cholesta-8,24-dien-3beta-ol <=> Zymosterone. 4alpha-Carboxy-5alpha-cholesta-8,24-dien-3beta-ol + NADP+ <=> Zymosterone + NADPH + H+ + CO2 (R12404, EC 1.1.1.170). Catalysed by sterol-4alpha-carboxylate 3-dehydrogenase (decarboxylating): LY89DRAFT_460429, LY89DRAFT_644372, LY89DRAFT_687795, LY89DRAFT_697537, LY89DRAFT_786714.
12) Zymosterone <=> Zymosterol. Zymosterone + NADPH + H+ <=> Zymosterol + NADP+ (R12405, EC 1.1.1.270). Catalysed by 3-keto steroid reductase: LY89DRAFT_608282.
13) Zymosterol <=> Fecosterol. S-Adenosyl-L-methionine + Zymosterol <=> S-Adenosyl-L-homocysteine + Fecosterol (R04427, EC 2.1.1.41). Catalysed by sterol 24-C-methyltransferase: LY89DRAFT_628125, LY89DRAFT_684462, LY89DRAFT_725473, LY89DRAFT_789176.
14) Fecosterol <=> Episterol (R07497). Catalysed by C-8 sterol isomerase: LY89DRAFT_144148.
15) Episterol <=> 5-Dehydroepisterol. Episterol + 2 Ferrocytochrome b5 + Oxygen + 2 H+ <=> 5-Dehydroepisterol + 2 Ferricytochrome b5 + 2 H2O (R07491, EC 1.14.19.20). Catalysed by Delta7-sterol 5-desaturase: LY89DRAFT_470878.
16) 5-Dehydroepisterol <=> Ergosta-5,7,22,24(28)-tetraen-3beta-ol. 5-Dehydroepisterol + NADPH + H+ + Oxygen <=> Ergosta-5,7,22,24(28)-tetraen-3beta-ol + NADP+ + 2 H2O (R07506, EC 1.14.19.41). Catalysed by sterol 22-desaturase: LY89DRAFT_257563, LY89DRAFT_584410.
17) Ergosta-5,7,22,24(28)-tetraen-3beta-ol <=> Ergosterol. Ergosterol + NADP+ <=> Ergosta-5,7,22,24(28)-tetraen-3beta-ol + NADPH + H+ (R05641, EC 1.3.1.71). Catalysed by Delta24(24(1))-sterol reductase: LY89DRAFT_685926.
18) Ergosterol => Vitamin D2. Ergosterol + hn <=> Vitamin D2 (R03677). Non-enzymatic.

Valine/isoleucine biosynthesis, pyruvate => valine / 2-oxobutanoate => isoleucine (module M00019, complete in this genome)
1) Pyruvate <=> (S)-2-Acetolactate. (S)-2-Acetolactate + CO2 <=> 2 Pyruvate (R00226, EC 2.2.1.6). Catalysed by acetolactate synthase I/II/III large subunit: LY89DRAFT_691588, LY89DRAFT_762187; acetolactate synthase I/III small subunit: LY89DRAFT_653813.
2) (S)-2-Acetolactate <=> 3-Hydroxy-3-methyl-2-oxobutanoic acid (R05071, EC 1.1.1.86). Catalysed by ketol-acid reductoisomerase: LY89DRAFT_673741.
3) 3-Hydroxy-3-methyl-2-oxobutanoic acid <=> (R)-2,3-Dihydroxy-3-methylbutanoate. (R)-2,3-Dihydroxy-3-methylbutanoate + NADP+ <=> 3-Hydroxy-3-methyl-2-oxobutanoic acid + NADPH + H+ (R04440, EC 1.1.1.86). Catalysed by ketol-acid reductoisomerase: LY89DRAFT_673741.
Alternative to steps 2-3: (S)-2-Acetolactate => (R)-2,3-Dihydroxy-3-methylbutanoate. (R)-2,3-Dihydroxy-3-methylbutanoate + NADP+ <=> (S)-2-Acetolactate + NADPH + H+ (R04439, EC 1.1.1.86). Catalysed by ketol-acid reductoisomerase: LY89DRAFT_673741.
4) (R)-2,3-Dihydroxy-3-methylbutanoate <=> 3-Methyl-2-oxobutanoic acid. (R)-2,3-Dihydroxy-3-methylbutanoate <=> 3-Methyl-2-oxobutanoic acid + H2O (R04441, EC 4.2.1.9). Catalysed by dihydroxy-acid dehydratase: LY89DRAFT_391300, LY89DRAFT_683213.
5) 3-Methyl-2-oxobutanoic acid <=> L-Valine. L-Valine + 2-Oxoglutarate <=> 3-Methyl-2-oxobutanoic acid + L-Glutamate (R01214, EC 2.6.1.42). Catalysed by branched-chain amino acid aminotransferase: LY89DRAFT_575293, LY89DRAFT_587773, LY89DRAFT_680494, LY89DRAFT_705564.
6) New starting compound: 2-Oxobutanoate <=> (S)-2-Aceto-2-hydroxybutanoate. Pyruvate + 2-Oxobutanoate <=> (S)-2-Aceto-2-hydroxybutanoate + CO2 (R08648, EC 2.2.1.6). Catalysed by acetolactate synthase I/II/III large subunit: LY89DRAFT_691588, LY89DRAFT_762187; acetolactate synthase I/III small subunit: LY89DRAFT_653813.
7) (S)-2-Aceto-2-hydroxybutanoate <=> (R)-3-Hydroxy-3-methyl-2-oxopentanoate (R05069, EC 1.1.1.86). Catalysed by ketol-acid reductoisomerase: LY89DRAFT_673741.
8) (R)-3-Hydroxy-3-methyl-2-oxopentanoate <=> (R)-2,3-Dihydroxy-3-methylpentanoate. (R)-2,3-Dihydroxy-3-methylpentanoate + NADP+ <=> (R)-3-Hydroxy-3-methyl-2-oxopentanoate + NADPH + H+ (R05068, EC 1.1.1.86). Catalysed by ketol-acid reductoisomerase: LY89DRAFT_673741.
9) (R)-2,3-Dihydroxy-3-methylpentanoate <=> (S)-3-Methyl-2-oxopentanoic acid. (R)-2,3-Dihydroxy-3-methylpentanoate <=> (S)-3-Methyl-2-oxopentanoic acid + H2O (R05070, EC 4.2.1.9). Catalysed by dihydroxy-acid dehydratase: LY89DRAFT_391300, LY89DRAFT_683213.
10) (S)-3-Methyl-2-oxopentanoic acid <=> L-Isoleucine. L-Isoleucine + 2-Oxoglutarate <=> (S)-3-Methyl-2-oxopentanoic acid + L-Glutamate (R02199, EC 2.6.1.42). Catalysed by branched-chain amino acid aminotransferase: LY89DRAFT_575293, LY89DRAFT_587773, LY89DRAFT_680494, LY89DRAFT_705564.

Histidine biosynthesis, PRPP => histidine (module M00026, complete in this genome)
1) 5-Phospho-alpha-D-ribose 1-diphosphate <=> 1-(5-Phospho-D-ribosyl)-ATP. 1-(5-Phospho-D-ribosyl)-ATP + Diphosphate <=> ATP + 5-Phospho-alpha-D-ribose 1-diphosphate (R01071, EC 2.4.2.17). Catalysed by ATP phosphoribosyltransferase: LY89DRAFT_575803.
2) 1-(5-Phospho-D-ribosyl)-ATP <=> Phosphoribosyl-AMP. 1-(5-Phospho-D-ribosyl)-ATP + H2O <=> Phosphoribosyl-AMP + Diphosphate (R04035, EC 3.6.1.31). Catalysed by phosphoribosyl-ATP pyrophosphohydrolase / phosphoribosyl-AMP cyclohydrolase / histidinol dehydrogenase: LY89DRAFT_634247.
3) Phosphoribosyl-AMP <=> 5-(5-Phospho-D-ribosylaminoformimino)-1-(5-phosphoribosyl)-imidazole-4-carboxamide. Phosphoribosyl-AMP + H2O <=> 5-(5-Phospho-D-ribosylaminoformimino)-1-(5-phosphoribosyl)-imidazole-4-carboxamide (R04037, EC 3.5.4.19). Catalysed by phosphoribosyl-ATP pyrophosphohydrolase / phosphoribosyl-AMP cyclohydrolase / histidinol dehydrogenase: LY89DRAFT_634247.
4) 5-(5-Phospho-D-ribosylaminoformimino)-1-(5-phosphoribosyl)-imidazole-4-carboxamide <=> N-(5'-Phospho-D-1'-ribulosylformimino)-5-amino-1-(5''-phospho-D-ribosyl)-4-imidazolecarboxamide (R04640, EC 5.3.1.16). Catalysed by phosphoribosylformimino-5-aminoimidazole carboxamide ribotide isomerase: LY89DRAFT_200398.
5) N-(5'-Phospho-D-1'-ribulosylformimino)-5-amino-1-(5''-phospho-D-ribosyl)-4-imidazolecarboxamide <=> D-erythro-1-(Imidazol-4-yl)glycerol 3-phosphate. N-(5'-Phospho-D-1'-ribulosylformimino)-5-amino-1-(5''-phospho-D-ribosyl)-4-imidazolecarboxamide + L-Glutamine <=> D-erythro-1-(Imidazol-4-yl)glycerol 3-phosphate + 1-(5'-Phosphoribosyl)-5-amino-4-imidazolecarboxamide + L-Glutamate (R04558, EC 4.3.2.10). Catalysed by imidazole glycerol-phosphate synthase: LY89DRAFT_587692.
6) D-erythro-1-(Imidazol-4-yl)glycerol 3-phosphate <=> 3-(Imidazol-4-yl)-2-oxopropyl phosphate. D-erythro-1-(Imidazol-4-yl)glycerol 3-phosphate <=> 3-(Imidazol-4-yl)-2-oxopropyl phosphate + H2O (R03457, EC 4.2.1.19). Catalysed by imidazoleglycerol-phosphate dehydratase: LY89DRAFT_779854.
7) 3-(Imidazol-4-yl)-2-oxopropyl phosphate <=> L-Histidinol phosphate. L-Histidinol phosphate + 2-Oxoglutarate <=> 3-(Imidazol-4-yl)-2-oxopropyl phosphate + L-Glutamate (R03243, EC 2.6.1.9). Catalysed by histidinol-phosphate aminotransferase: LY89DRAFT_67305, LY89DRAFT_708555.
8) L-Histidinol phosphate <=> L-Histidinol. L-Histidinol phosphate + H2O <=> L-Histidinol + Orthophosphate (R03013, EC 3.1.3.15). Catalysed by histidinol-phosphatase (PHP family): LY89DRAFT_647218.
9) L-Histidinol <=> L-Histidinal. L-Histidinol + NAD+ <=> L-Histidinal + NADH + H+ (R03012, EC 1.1.1.23). Catalysed by phosphoribosyl-ATP pyrophosphohydrolase / phosphoribosyl-AMP cyclohydrolase / histidinol dehydrogenase: LY89DRAFT_634247.
10) L-Histidinal <=> L-Histidine. L-Histidinal + H2O + NAD+ <=> L-Histidine + NADH + H+ (R01163, EC 1.1.1.23). Catalysed by phosphoribosyl-ATP pyrophosphohydrolase / phosphoribosyl-AMP cyclohydrolase / histidinol dehydrogenase: LY89DRAFT_634247.

Heme biosynthesis, animals and fungi, glycine => heme (module M00868, complete in this genome)
1) Glycine <=> 5-Aminolevulinate. Succinyl-CoA + Glycine <=> 5-Aminolevulinate + CoA + CO2 (R00830, EC 2.3.1.37). Catalysed by 5-aminolevulinate synthase: LY89DRAFT_202082.
2) 5-Aminolevulinate <=> Porphobilinogen. 2 5-Aminolevulinate <=> Porphobilinogen + 2 H2O (R00036, EC 4.2.1.24). Catalysed by porphobilinogen synthase: LY89DRAFT_782933.
3) Porphobilinogen <=> Hydroxymethylbilane. 4 Porphobilinogen + H2O <=> Hydroxymethylbilane + 4 Ammonia (R00084, EC 2.5.1.61). Catalysed by hydroxymethylbilane synthase: LY89DRAFT_381708.
4) Hydroxymethylbilane <=> Uroporphyrinogen III. Hydroxymethylbilane <=> Uroporphyrinogen III + H2O (R03165, EC 4.2.1.75). Catalysed by uroporphyrinogen-III synthase: LY89DRAFT_123828.
5) Uroporphyrinogen III <=> Coproporphyrinogen III. Uroporphyrinogen III <=> Coproporphyrinogen III + 4 CO2 (R03197, EC 4.1.1.37). Catalysed by uroporphyrinogen decarboxylase: LY89DRAFT_680390.
6) Coproporphyrinogen III <=> Protoporphyrinogen IX. Coproporphyrinogen III + Oxygen <=> Protoporphyrinogen IX + 2 CO2 + 2 H2O (R03220, EC 1.3.3.3). Catalysed by coproporphyrinogen III oxidase: LY89DRAFT_741831.
7) Protoporphyrinogen IX <=> Protoporphyrin. Protoporphyrinogen IX + 3 Oxygen <=> Protoporphyrin + 3 Hydrogen peroxide (R03222, EC 1.3.3.4). Catalysed by protoporphyrinogen/coproporphyrinogen III oxidase: LY89DRAFT_679226.
8) Protoporphyrin <=> Heme. Protoporphyrin + Fe2+ <=> Heme + 2 H+ (R00310, EC 4.98.1.1). Catalysed by protoporphyrin/coproporphyrin ferrochelatase: LY89DRAFT_736281.

Shikimate pathway, phosphoenolpyruvate + erythrose-4P => chorismate (module M00022, complete in this genome)
1) Phosphoenolpyruvate + D-Erythrose 4-phosphate <=> 2-Dehydro-3-deoxy-D-arabino-heptonate 7-phosphate. Phosphoenolpyruvate + D-Erythrose 4-phosphate + H2O <=> 2-Dehydro-3-deoxy-D-arabino-heptonate 7-phosphate + Orthophosphate (R01826, EC 2.5.1.54). Catalysed by 3-deoxy-7-phosphoheptulonate synthase: LY89DRAFT_639830, LY89DRAFT_675823, LY89DRAFT_680779.
2) 2-Dehydro-3-deoxy-D-arabino-heptonate 7-phosphate <=> 3-Dehydroquinate. 2-Dehydro-3-deoxy-D-arabino-heptonate 7-phosphate <=> 3-Dehydroquinate + Orthophosphate (R03083, EC 4.2.3.4). Catalysed by 3-dehydroquinate synthase: LY89DRAFT_575897; pentafunctional AROM polypeptide: LY89DRAFT_605552.
3) 3-Dehydroquinate <=> 3-Dehydroshikimate. 3-Dehydroquinate <=> 3-Dehydroshikimate + H2O (R03084, EC 4.2.1.10). Catalysed by 3-dehydroquinate dehydratase I: LY89DRAFT_99529; 3-dehydroquinate dehydratase II: LY89DRAFT_635431; pentafunctional AROM polypeptide: LY89DRAFT_605552.
4) 3-Dehydroshikimate <=> Shikimate. Shikimate + NADP+ <=> 3-Dehydroshikimate + NADPH + H+ (R02413, EC 1.1.1.25). Catalysed by pentafunctional AROM polypeptide: LY89DRAFT_605552.
5) Shikimate <=> Shikimate 3-phosphate. ATP + Shikimate <=> ADP + Shikimate 3-phosphate (R02412, EC 2.7.1.71). Catalysed by pentafunctional AROM polypeptide: LY89DRAFT_605552.
6) Shikimate 3-phosphate <=> 5-O-(1-Carboxyvinyl)-3-phosphoshikimate. Phosphoenolpyruvate + Shikimate 3-phosphate <=> Orthophosphate + 5-O-(1-Carboxyvinyl)-3-phosphoshikimate (R03460, EC 2.5.1.19). Catalysed by pentafunctional AROM polypeptide: LY89DRAFT_605552.
7) 5-O-(1-Carboxyvinyl)-3-phosphoshikimate <=> Chorismate. 5-O-(1-Carboxyvinyl)-3-phosphoshikimate <=> Chorismate + Orthophosphate (R01714, EC 4.2.3.5). Catalysed by chorismate synthase: LY89DRAFT_661977.

C5 isoprenoid biosynthesis, mevalonate pathway (module M00095, complete in this genome)
1) Acetyl-CoA <=> Acetoacetyl-CoA. 2 Acetyl-CoA <=> CoA + Acetoacetyl-CoA (R00238, EC 2.3.1.16, 2.3.1.9). Catalysed by acetyl-CoA C-acetyltransferase: LY89DRAFT_707489, LY89DRAFT_713025; acetyl-CoA acyltransferase 1: LY89DRAFT_590713, LY89DRAFT_617946, LY89DRAFT_657826, LY89DRAFT_778190, LY89DRAFT_780085.
2) Acetoacetyl-CoA + Acetyl-CoA <=> (S)-3-Hydroxy-3-methylglutaryl-CoA. (S)-3-Hydroxy-3-methylglutaryl-CoA + CoA <=> Acetyl-CoA + H2O + Acetoacetyl-CoA (R01978, EC 2.3.3.10). Catalysed by hydroxymethylglutaryl-CoA synthase: LY89DRAFT_578664.
3) (S)-3-Hydroxy-3-methylglutaryl-CoA <=> (R)-Mevalonate. (R)-Mevalonate + CoA + 2 NADP+ <=> (S)-3-Hydroxy-3-methylglutaryl-CoA + 2 NADPH + 2 H+ (R02082, EC 1.1.1.34). Catalysed by hydroxymethylglutaryl-CoA reductase (NADPH): LY89DRAFT_572605.
4) (R)-Mevalonate <=> (R)-5-Phosphomevalonate. ATP + (R)-Mevalonate <=> ADP + (R)-5-Phosphomevalonate (R02245, EC 2.7.1.36). Catalysed by mevalonate kinase: LY89DRAFT_588030.
5) (R)-5-Phosphomevalonate <=> (R)-5-Diphosphomevalonate. ATP + (R)-5-Phosphomevalonate <=> ADP + (R)-5-Diphosphomevalonate (R03245, EC 2.7.4.2). Catalysed by phosphomevalonate kinase: LY89DRAFT_586764.
6) (R)-5-Diphosphomevalonate <=> Isopentenyl diphosphate. ATP + (R)-5-Diphosphomevalonate <=> ADP + Orthophosphate + Isopentenyl diphosphate + CO2 (R01121, EC 4.1.1.33). Catalysed by diphosphomevalonate decarboxylase: LY89DRAFT_688542.
7) Isopentenyl diphosphate <=> Dimethylallyl diphosphate (R01123, EC 5.3.3.2). Catalysed by isopentenyl-diphosphate Delta-isomerase: LY89DRAFT_685233.

Tryptophan biosynthesis, chorismate => tryptophan (module M00023, complete in this genome)
1) Chorismate <=> Anthranilate. Chorismate + Ammonia <=> Anthranilate + Pyruvate + H2O (R00985, EC 4.1.3.27). Catalysed by anthranilate synthase component I: LY89DRAFT_571625, LY89DRAFT_693110, LY89DRAFT_781218; anthranilate synthase / indole-3-glycerol phosphate synthase / phosphoribosylanthranilate isomerase: LY89DRAFT_686152. Alternatively: Chorismate + L-Glutamine <=> Anthranilate + Pyruvate + L-Glutamate (R00986, EC 4.1.3.27). Catalysed by anthranilate synthase component I: LY89DRAFT_571625, LY89DRAFT_693110, LY89DRAFT_781218; anthranilate synthase / indole-3-glycerol phosphate synthase / phosphoribosylanthranilate isomerase: LY89DRAFT_686152.
2) Anthranilate <=> N-(5-Phospho-D-ribosyl)anthranilate. N-(5-Phospho-D-ribosyl)anthranilate + Diphosphate <=> Anthranilate + 5-Phospho-alpha-D-ribose 1-diphosphate (R01073, EC 2.4.2.18). Catalysed by anthranilate phosphoribosyltransferase: LY89DRAFT_659590.
3) N-(5-Phospho-D-ribosyl)anthranilate <=> 1-(2-Carboxyphenylamino)-1-deoxy-D-ribulose 5-phosphate (R03509, EC 5.3.1.24). Catalysed by anthranilate synthase / indole-3-glycerol phosphate synthase / phosphoribosylanthranilate isomerase: LY89DRAFT_686152.
4) 1-(2-Carboxyphenylamino)-1-deoxy-D-ribulose 5-phosphate <=> Indoleglycerol phosphate. 1-(2-Carboxyphenylamino)-1-deoxy-D-ribulose 5-phosphate <=> Indoleglycerol phosphate + CO2 + H2O (R03508, EC 4.1.1.48). Catalysed by anthranilate synthase / indole-3-glycerol phosphate synthase / phosphoribosylanthranilate isomerase: LY89DRAFT_686152.
5) Indoleglycerol phosphate <=> L-Tryptophan. L-Serine + Indoleglycerol phosphate <=> L-Tryptophan + D-Glyceraldehyde 3-phosphate + H2O (R02722, EC 4.2.1.20). Catalysed by tryptophan synthase: LY89DRAFT_785190.

Glyoxylate cycle (module M00012, complete in this genome)
1) Acetyl-CoA + Oxaloacetate <=> Citrate. Citrate + CoA <=> Acetyl-CoA + H2O + Oxaloacetate (R00351, EC 2.3.3.1, 2.3.3.5). Catalysed by citrate synthase: LY89DRAFT_711644; 2-methylcitrate synthase: LY89DRAFT_177922.
2) Citrate <=> cis-Aconitate. Citrate <=> cis-Aconitate + H2O (R01325, EC 4.2.1.3). Catalysed by aconitate hydratase: LY89DRAFT_206709, LY89DRAFT_686397.
3) cis-Aconitate <=> Isocitrate. Isocitrate <=> cis-Aconitate + H2O (R01900, EC 4.2.1.3). Catalysed by aconitate hydratase: LY89DRAFT_206709, LY89DRAFT_686397.
4) Isocitrate <=> Glyoxylate. Isocitrate <=> Succinate + Glyoxylate (R00479, EC 4.1.3.1). Catalysed by isocitrate/methylisocitrate lyase: LY89DRAFT_587305, LY89DRAFT_616532, LY89DRAFT_693475, LY89DRAFT_696922, LY89DRAFT_705257.
5) Acetyl-CoA + Glyoxylate <=> (S)-Malate. (S)-Malate + CoA <=> Acetyl-CoA + H2O + Glyoxylate (R00472, EC 2.3.3.9). Catalysed by malate synthase: LY89DRAFT_635807.
6) (S)-Malate <=> Oxaloacetate. (S)-Malate + NAD+ <=> Oxaloacetate + NADH + H+ (R00342, EC 1.1.1.37). Catalysed by malate dehydrogenase: LY89DRAFT_682903, LY89DRAFT_749006.

Threonine biosynthesis, aspartate => homoserine => threonine (module M00018, complete in this genome)
1) L-Aspartate <=> 4-Phospho-L-aspartate. ATP + L-Aspartate <=> ADP + 4-Phospho-L-aspartate (R00480, EC 2.7.2.4). Catalysed by aspartate kinase: LY89DRAFT_641170, LY89DRAFT_661399.
2) 4-Phospho-L-aspartate <=> L-Aspartate 4-semialdehyde. L-Aspartate 4-semialdehyde + Orthophosphate + NADP+ <=> 4-Phospho-L-aspartate + NADPH + H+ (R02291, EC 1.2.1.11). Catalysed by aspartate-semialdehyde dehydrogenase: LY89DRAFT_712104.
3) L-Aspartate 4-semialdehyde <=> L-Homoserine. L-Homoserine + NAD+ <=> L-Aspartate 4-semialdehyde + NADH + H+ (R01773, EC 1.1.1.3). Catalysed by homoserine dehydrogenase: LY89DRAFT_682288. Alternatively: L-Homoserine + NADP+ <=> L-Aspartate 4-semialdehyde + NADPH + H+ (R01775, EC 1.1.1.3). Catalysed by homoserine dehydrogenase: LY89DRAFT_682288.
4) L-Homoserine <=> O-Phospho-L-homoserine. ATP + L-Homoserine <=> ADP + O-Phospho-L-homoserine (R01771, EC 2.7.1.39). Catalysed by homoserine kinase: LY89DRAFT_641088.
5) O-Phospho-L-homoserine <=> L-Threonine. O-Phospho-L-homoserine + H2O <=> L-Threonine + Orthophosphate (R01466, EC 4.2.3.1). Catalysed by threonine synthase: LY89DRAFT_679907.

Lycopene biosynthesis, geranylgeranyl-PP => lycopene (module M00097, complete in this genome)
1) Geranylgeranyl diphosphate <=> Prephytoene diphosphate. 2 Geranylgeranyl diphosphate <=> Diphosphate + Prephytoene diphosphate (R02065, EC 2.5.1.32). Catalysed by 15-cis-phytoene synthase / lycopene beta-cyclase: LY89DRAFT_590127.
2) Prephytoene diphosphate <=> 15-cis-Phytoene. Prephytoene diphosphate <=> Diphosphate + 15-cis-Phytoene (R04218, EC 2.5.1.32). Catalysed by 15-cis-phytoene synthase / lycopene beta-cyclase: LY89DRAFT_590127.
3) 15-cis-Phytoene <=> 15,9'-dicis-Phytofluene. Reaction R09653. No gene is listed for this step.
4) 15,9'-dicis-Phytofluene <=> 9,15,9'-tricis-zeta-Carotene. Reaction R09654. No gene is listed for this step.
5) 9,15,9'-tricis-zeta-Carotene <=> 9,9'-dicis-zeta-Carotene. Reaction R09655. No gene is listed for this step.
6) 9,9'-dicis-zeta-Carotene <=> 7,9,9'-tricis-Neurosporene. Reaction R09656. No gene is listed for this step.
7) 7,9,9'-tricis-Neurosporene <=> 7,9,7',9'-tetracis-Lycopene. Reaction R09658. No gene is listed for this step.
8) 7,9,7',9'-tetracis-Lycopene <=> Lycopene. Reaction R07512. No gene is listed for this step.
9) From the product of step 2: 15-cis-Phytoene <=> all-trans-Phytofluene. 15-cis-Phytoene + Acceptor <=> all-trans-Phytofluene + Reduced acceptor (R09692, EC 1.3.99.30). Catalysed by phytoene desaturase (3,4-didehydrolycopene-forming): LY89DRAFT_686853.
10) all-trans-Phytofluene <=> all-trans-zeta-Carotene. all-trans-Phytofluene + Acceptor <=> all-trans-zeta-Carotene + Reduced acceptor (R04787, EC 1.3.99.30). Catalysed by phytoene desaturase (3,4-didehydrolycopene-forming): LY89DRAFT_686853.
11) all-trans-zeta-Carotene <=> all-trans-Neurosporene. all-trans-zeta-Carotene + Reduced acceptor + Oxygen <=> all-trans-Neurosporene + 2 H2O + Acceptor (R04798, EC 1.3.99.30). Catalysed by phytoene desaturase (3,4-didehydrolycopene-forming): LY89DRAFT_686853.
12) all-trans-Neurosporene <=> Lycopene. all-trans-Neurosporene + Reduced acceptor + Oxygen <=> Lycopene + Acceptor + 2 H2O (R04800, EC 1.3.99.30). Catalysed by phytoene desaturase (3,4-didehydrolycopene-forming): LY89DRAFT_686853.

Leucine biosynthesis, 2-oxoisovalerate => 2-oxoisocaproate (module M00432, complete in this genome)
1) 3-Methyl-2-oxobutanoic acid + Acetyl-CoA <=> alpha-Isopropylmalate. alpha-Isopropylmalate + CoA <=> Acetyl-CoA + 3-Methyl-2-oxobutanoic acid + H2O (R01213, EC 2.3.3.13). Catalysed by 2-isopropylmalate synthase: LY89DRAFT_713833.
2) alpha-Isopropylmalate <=> (2R,3S)-3-Isopropylmalate. alpha-Isopropylmalate <=> 2-Isopropylmaleate + H2O (R03968, EC 4.2.1.33). Catalysed by 3-isopropylmalate dehydratase: LY89DRAFT_689522. Then: (2R,3S)-3-Isopropylmalate <=> 2-Isopropylmaleate + H2O (R04001, EC 4.2.1.33). Catalysed by 3-isopropylmalate dehydratase: LY89DRAFT_689522.
3) (2R,3S)-3-Isopropylmalate => 4-Methyl-2-oxopentanoate. (2R,3S)-3-Isopropylmalate + NAD+ <=> (2S)-2-Isopropyl-3-oxosuccinate + NADH + H+ (R04426, EC 1.1.1.85). Catalysed by 3-isopropylmalate dehydrogenase: LY89DRAFT_638790. Then: 4-Methyl-2-oxopentanoate + CO2 <=> (2S)-2-Isopropyl-3-oxosuccinate (R01652). Non-enzymatic.

Neurosporaxanthin biosynthesis, fungi, lycopene => neurosporaxanthin (module M01042, complete in this genome)
1) Lycopene <=> 3,4-Dehydrolycopene. Lycopene + Reduced acceptor + Oxygen <=> 3,4-Dehydrolycopene + Acceptor + H2O (R07518, EC 1.3.99.30). Catalysed by phytoene desaturase (3,4-didehydrolycopene-forming): LY89DRAFT_686853.
2) 3,4-Dehydrolycopene <=> Torulene (R10508, EC 5.5.1.19). Catalysed by 15-cis-phytoene synthase / lycopene beta-cyclase: LY89DRAFT_590127.
3) Torulene <=> 4'-Apo-beta,psi-caroten-4'-al. Torulene + Oxygen <=> 4'-Apo-beta,psi-caroten-4'-al + 3-Methyl-2-butenal (R09782, EC 1.13.11.59). Catalysed by torulene dioxygenase: LY89DRAFT_687409, LY89DRAFT_707335.
4) 4'-Apo-beta,psi-caroten-4'-al <=> Neurosporaxanthin. 4'-Apo-beta,psi-caroten-4'-al + NAD+ + H2O <=> Neurosporaxanthin + NADH + H+ (R09783, EC 1.2.1.82). Catalysed by beta-apo-4'-carotenal oxygenase: LY89DRAFT_647434.

Phenylalanine biosynthesis, chorismate => phenylpyruvate => phenylalanine (module M00024, complete in this genome)
1) Chorismate <=> Prephenate (R01715, EC 5.4.99.5). Catalysed by chorismate mutase: LY89DRAFT_697423.
2) Prephenate <=> Phenylpyruvate. Prephenate <=> Phenylpyruvate + H2O + CO2 (R01373, EC 4.2.1.51). Catalysed by prephenate dehydratase: LY89DRAFT_579899.
3) Phenylpyruvate <=> L-Phenylalanine. L-Phenylalanine + 2-Oxoglutarate <=> Phenylpyruvate + L-Glutamate (R00694, EC 2.6.1.1, 2.6.1.5, 2.6.1.57, 2.6.1.9). Catalysed by histidinol-phosphate aminotransferase: LY89DRAFT_67305, LY89DRAFT_708555; aromatic amino acid aminotransferase I / 2-aminoadipate transaminase: LY89DRAFT_633729; aspartate aminotransferase, cytoplasmic: LY89DRAFT_586788, LY89DRAFT_636034; aspartate aminotransferase, mitochondrial: LY89DRAFT_784954.

C10-C20 isoprenoid biosynthesis, non-plant eukaryotes (module M00367, complete in this genome)
1) Dimethylallyl diphosphate + Isopentenyl diphosphate <=> Geranyl diphosphate. Dimethylallyl diphosphate + Isopentenyl diphosphate <=> Diphosphate + Geranyl diphosphate (R01658, EC 2.5.1.1). Catalysed by farnesyl diphosphate synthase: LY89DRAFT_692279; geranylgeranyl diphosphate synthase, type III: LY89DRAFT_37328.
2) Geranyl diphosphate + Isopentenyl diphosphate <=> trans,trans-Farnesyl diphosphate. Geranyl diphosphate + Isopentenyl diphosphate <=> Diphosphate + trans,trans-Farnesyl diphosphate (R02003, EC 2.5.1.10). Catalysed by farnesyl diphosphate synthase: LY89DRAFT_692279; geranylgeranyl diphosphate synthase, type III: LY89DRAFT_37328.
3) trans,trans-Farnesyl diphosphate + Isopentenyl diphosphate <=> Geranylgeranyl diphosphate. trans,trans-Farnesyl diphosphate + Isopentenyl diphosphate <=> Diphosphate + Geranylgeranyl diphosphate (R02061, EC 2.5.1.29). Catalysed by geranylgeranyl diphosphate synthase, type III: LY89DRAFT_37328.

Ferricrocin biosynthesis, ornithine => ferricrocin (module M01070, complete in this genome)
1) L-Ornithine => N5-Hydroxy-L-ornithine. L-Ornithine + NADPH + H+ + Oxygen <=> N5-Hydroxy-L-ornithine + NADP+ + H2O (R10789, EC 1.14.13.195, 1.14.13.196). Catalysed by L-ornithine N5-monooxygenase: LY89DRAFT_743329.
2) N5-Hydroxy-L-ornithine => N5-Acetyl-N5-hydroxy-L-ornithine. N5-Hydroxy-L-ornithine + Acetyl-CoA <=> N5-Acetyl-N5-hydroxy-L-ornithine + CoA (R13749, EC 2.3.1.-). Catalysed by N5-hydroxyornithine acetyltransferase: LY89DRAFT_588352.
3) N5-Acetyl-N5-hydroxy-L-ornithine => Ferricrocin. 3 N5-Acetyl-N5-hydroxy-L-ornithine + 2 Glycine + L-Serine <=> Ferricrocin (R13750). Catalysed by ferricrocin synthase: LY89DRAFT_767318.

Heme biosynthesis, plants and bacteria, glutamate => heme (module M00121, partly present)
1) L-Glutamate <=> L-Glutamyl-tRNA(Glu). tRNA(Glu) + L-Glutamate + ATP <=> L-Glutamyl-tRNA(Glu) + Diphosphate + AMP (R05578, EC 6.1.1.17). Catalysed by glutamyl-tRNA synthetase: LY89DRAFT_394895, LY89DRAFT_590866, LY89DRAFT_743627.
2) L-Glutamyl-tRNA(Glu) <=> (S)-4-Amino-5-oxopentanoate. Reaction R04109. No gene is listed for this step.
3) (S)-4-Amino-5-oxopentanoate <=> 5-Aminolevulinate. 5-Aminolevulinate <=> (S)-4-Amino-5-oxopentanoate (R02272, EC 5.4.3.8). Catalysed by glutamate-1-semialdehyde 2,1-aminomutase: LY89DRAFT_683294, LY89DRAFT_699338, LY89DRAFT_707459, LY89DRAFT_780778.
4) 5-Aminolevulinate <=> Porphobilinogen. Reaction R00036 (LY89DRAFT_782933), as in step 2 of module M00868.
5) Porphobilinogen <=> Hydroxymethylbilane. Reaction R00084 (LY89DRAFT_381708), as in step 3 of module M00868.
6) Hydroxymethylbilane <=> Uroporphyrinogen III. Reaction R03165 (LY89DRAFT_123828), as in step 4 of module M00868.
7) Uroporphyrinogen III <=> Coproporphyrinogen III. Reaction R03197 (LY89DRAFT_680390), as in step 5 of module M00868.
8) Coproporphyrinogen III <=> Protoporphyrinogen IX. Reaction R03220 (LY89DRAFT_741831), as in step 6 of module M00868.
9) Protoporphyrinogen IX <=> Protoporphyrin. Reaction R03222 (LY89DRAFT_679226), as in step 7 of module M00868.
10) Protoporphyrin <=> Heme. Reaction R00310 (LY89DRAFT_736281), as in step 8 of module M00868.

Photorespiration (module M00532, partly present)
1) D-Ribulose 1,5-bisphosphate <=> 2-Phosphoglycolate + 3-Phospho-D-glycerate. Reaction R03140. No gene is listed for this step.
2) 2-Phosphoglycolate <=> Glycolate. Reaction R01334. No gene is listed for this step.
3) Glycolate + Oxygen <=> Glyoxylate + Hydrogen peroxide (R00475, EC 1.1.3.15). Catalysed by (S)-2-hydroxy-acid oxidase: LY89DRAFT_697325, LY89DRAFT_786166.
4) Hydrogen peroxide <=> Oxygen. 2 Hydrogen peroxide <=> Oxygen + 2 H2O (R00009, EC 1.11.1.6). Catalysed by catalase: LY89DRAFT_576071, LY89DRAFT_579637, LY89DRAFT_618719, LY89DRAFT_670672, LY89DRAFT_710774, LY89DRAFT_740287, LY89DRAFT_766309.
5) From the product of step 3: Glyoxylate + L-Glutamate <=> 2-Oxoglutarate + Glycine. Glycine + 2-Oxoglutarate <=> Glyoxylate + L-Glutamate (R00372, EC 2.6.1.44). Catalysed by alanine-glyoxylate transaminase / serine-glyoxylate transaminase / serine-pyruvate transaminase: LY89DRAFT_668516.
Alternative to step 5: Glyoxylate => Glycine. L-Alanine + Glyoxylate <=> Pyruvate + Glycine (R00369, EC 2.6.1.44). Catalysed by alanine-glyoxylate transaminase / serine-glyoxylate transaminase / serine-pyruvate transaminase: LY89DRAFT_668516.
6) Glycine <=> L-Serine. 5,10-Methylenetetrahydrofolate + Glycine + H2O <=> Tetrahydrofolate + L-Serine (R00945, EC 2.1.2.1). Catalysed by glycine hydroxymethyltransferase: LY89DRAFT_649169, LY89DRAFT_688445.
7) L-Serine + Glyoxylate <=> Hydroxypyruvate + Glycine (R00588, EC 2.6.1.45). Catalysed by alanine-glyoxylate transaminase / serine-glyoxylate transaminase / serine-pyruvate transaminase: LY89DRAFT_668516.
8) Hydroxypyruvate <=> D-Glycerate. D-Glycerate + NAD+ <=> Hydroxypyruvate + NADH + H+ (R01388, EC 1.1.1.26). Catalysed by glyoxylate reductase: LY89DRAFT_345304, LY89DRAFT_700109.
9) D-Glycerate <=> 3-Phospho-D-glycerate. ATP + D-Glycerate <=> ADP + 3-Phospho-D-glycerate (R01514, EC 2.7.1.31). Catalysed by D-glycerate 3-kinase: LY89DRAFT_689629.
10) From the product of step 7: Glycine <=> Ammonia. Glycine + Tetrahydrofolate + NAD+ <=> 5,10-Methylenetetrahydrofolate + Ammonia + CO2 + NADH + H+ (R01221, EC 1.4.1.27). Catalysed by glycine cleavage system P protein (glycine dehydrogenase): LY89DRAFT_341674; dihydrolipoyl dehydrogenase: LY89DRAFT_689276; glycine cleavage system T protein (aminomethyltransferase): LY89DRAFT_682129; glycine cleavage system H protein: LY89DRAFT_729230.

Siroheme biosynthesis, glutamyl-tRNA => siroheme (module M00846, partly present)
1) L-Glutamyl-tRNA(Glu) <=> (S)-4-Amino-5-oxopentanoate. Reaction R04109. No gene is listed for this step.
2) (S)-4-Amino-5-oxopentanoate <=> 5-Aminolevulinate. Reaction R02272 (LY89DRAFT_683294, LY89DRAFT_699338, LY89DRAFT_707459, LY89DRAFT_780778), as in step 3 of module M00121.
3) 5-Aminolevulinate <=> Porphobilinogen. Reaction R00036 (LY89DRAFT_782933), as in step 2 of module M00868.
4) Porphobilinogen <=> Hydroxymethylbilane. Reaction R00084 (LY89DRAFT_381708), as in step 3 of module M00868.
5) Hydroxymethylbilane <=> Uroporphyrinogen III. Reaction R03165 (LY89DRAFT_123828), as in step 4 of module M00868.
6) Uroporphyrinogen III <=> Precorrin 2. 2 S-Adenosyl-L-methionine + Uroporphyrinogen III <=> 2 S-Adenosyl-L-homocysteine + Precorrin 2 (R03194, EC 2.1.1.107). Catalysed by uroporphyrin-III C-methyltransferase: LY89DRAFT_784846.
7) Precorrin 2 <=> Sirohydrochlorin. Precorrin 2 + NAD+ <=> Sirohydrochlorin + NADH + H+ (R03947, EC 1.3.1.76). Catalysed by precorrin-2 dehydrogenase / sirohydrochlorin ferrochelatase: LY89DRAFT_84129.
8) Sirohydrochlorin <=> Siroheme. Siroheme + 2 H+ <=> Fe2+ + Sirohydrochlorin (R02864, EC 4.99.1.4). Catalysed by precorrin-2 dehydrogenase / sirohydrochlorin ferrochelatase: LY89DRAFT_84129.

Riboflavin biosynthesis, plants and bacteria, GTP => riboflavin/FMN/FAD (module M00125, partly present)
1) GTP <=> 2,5-Diamino-6-(5-phospho-D-ribosylamino)pyrimidin-4(3H)-one. GTP + 4 H2O <=> Formate + 2,5-Diamino-6-(5-phospho-D-ribosylamino)pyrimidin-4(3H)-one + 2 Orthophosphate (R00425, EC 3.5.4.25). Catalysed by GTP cyclohydrolase II: LY89DRAFT_28817.
2) 2,5-Diamino-6-(5-phospho-D-ribosylamino)pyrimidin-4(3H)-one <=> 5-Amino-6-(5'-phosphoribosylamino)uracil. Reaction R03459. No gene is listed for this step.
3) 5-Amino-6-(5'-phosphoribosylamino)uracil <=> 5-Amino-6-(5'-phospho-D-ribitylamino)uracil. Reaction R03458. No gene is listed for this step.
4) 5-Amino-6-(5'-phospho-D-ribitylamino)uracil <=> 5-Amino-6-(1-D-ribitylamino)uracil. Reaction R07280. No gene is listed for this step.
5) New starting compound: D-Ribulose 5-phosphate <=> L-3,4-Dihydroxybutan-2-one 4-phosphate. D-Ribulose 5-phosphate <=> L-3,4-Dihydroxybutan-2-one 4-phosphate + Formate (R07281, EC 4.1.99.12). Catalysed by 3,4-dihydroxy 2-butanone 4-phosphate synthase: LY89DRAFT_576042.
6) 5-Amino-6-(1-D-ribitylamino)uracil + L-3,4-Dihydroxybutan-2-one 4-phosphate <=> 6,7-Dimethyl-8-(D-ribityl)lumazine. 5-Amino-6-(1-D-ribitylamino)uracil + L-3,4-Dihydroxybutan-2-one 4-phosphate <=> 6,7-Dimethyl-8-(D-ribityl)lumazine + 2 H2O + Orthophosphate (R04457, EC 2.5.1.78). Catalysed by 6,7-dimethyl-8-ribityllumazine synthase: LY89DRAFT_680564.
7) 6,7-Dimethyl-8-(D-ribityl)lumazine <=> Riboflavin. 2 6,7-Dimethyl-8-(D-ribityl)lumazine <=> Riboflavin + 5-Amino-6-(1-D-ribitylamino)uracil (R00066, EC 2.5.1.9). Catalysed by riboflavin synthase: LY89DRAFT_349863.
8) Riboflavin <=> FMN. ATP + Riboflavin <=> ADP + FMN (R00549, EC 2.7.1.26). Catalysed by riboflavin kinase: LY89DRAFT_785843.
9) FMN <=> FAD. ATP + FMN <=> Diphosphate + FAD (R00161, EC 2.7.7.2). Catalysed by FAD synthetase: LY89DRAFT_646626.

Pantothenate biosynthesis, valine/L-aspartate => pantothenate (module M00119, partly present)
1) L-Valine <=> 3-Methyl-2-oxobutanoic acid. Reaction R01214 (LY89DRAFT_575293, LY89DRAFT_587773, LY89DRAFT_680494, LY89DRAFT_705564), as in step 5 of module M00019.
2) 3-Methyl-2-oxobutanoic acid <=> 2-Dehydropantoate. 5,10-Methylenetetrahydrofolate + 3-Methyl-2-oxobutanoic acid + H2O <=> Tetrahydrofolate + 2-Dehydropantoate (R01226, EC 2.1.2.11). Catalysed by 3-methyl-2-oxobutanoate hydroxymethyltransferase: LY89DRAFT_574336.
3) 2-Dehydropantoate <=> (R)-Pantoate. (R)-Pantoate + NADP+ <=> 2-Dehydropantoate + NADPH + H+ (R02472, EC 1.1.1.169). Catalysed by 2-dehydropantoate 2-reductase: LY89DRAFT_539249, LY89DRAFT_601545, LY89DRAFT_654901, LY89DRAFT_689105, LY89DRAFT_691217.
4) New starting compound: L-Aspartate <=> beta-Alanine. L-Aspartate <=> beta-Alanine + CO2 (R00489, EC 4.1.1.15). Catalysed by glutamate decarboxylase: LY89DRAFT_181885, LY89DRAFT_576011, LY89DRAFT_723325.
5) (R)-Pantoate + beta-Alanine <=> Pantothenate. ATP + (R)-Pantoate + beta-Alanine <=> AMP + Diphosphate + Pantothenate (R02473, EC 6.3.2.1). Catalysed by pantoate--beta-alanine ligase: LY89DRAFT_685320.

Ornithine-ammonia cycle (module M00978, partly present)
1) Ammonia <=> L-Glutamine. ATP + L-Glutamate + Ammonia <=> ADP + Orthophosphate + L-Glutamine (R00253, EC 6.3.1.2). Catalysed by glutamine synthetase: LY89DRAFT_684093, LY89DRAFT_693618.
2) L-Glutamine <=> Carbamoyl phosphate. 2 ATP + L-Glutamine + HCO3- + H2O <=> 2 ADP + Orthophosphate + L-Glutamate + Carbamoyl phosphate (R00575, EC 6.3.5.5). Catalysed by carbamoyl-phosphate synthase large subunit: LY89DRAFT_703280; carbamoyl-phosphate synthase small subunit: LY89DRAFT_589842; carbamoyl-phosphate synthase / aspartate carbamoyltransferase: LY89DRAFT_790580.
3) Carbamoyl phosphate <=> L-Citrulline. Carbamoyl phosphate + L-Ornithine <=> Orthophosphate + L-Citrulline (R01398, EC 2.1.3.3). Catalysed by ornithine carbamoyltransferase: LY89DRAFT_688578.
4) L-Citrulline <=> N-(L-Arginino)succinate. ATP + L-Citrulline + L-Aspartate <=> AMP + Diphosphate + N-(L-Arginino)succinate (R01954, EC 6.3.4.5). Catalysed by argininosuccinate synthase: LY89DRAFT_682353.
